superpathway of mycolate biosynthesis in Cupriavidus necator H16
Subsystem of iCN1361 (SBRCNottingham/CnecatorGSM), a genome-scale metabolic model of Cupriavidus necator H16. It holds 6 reactions and 3 genes.
The model file names no subsystems; reactions are grouped by the subsystem or pathway that their identifiers have in BiGG, VMH, KEGG or MetaCyc, so a group may be only a fragment of its pathway.

- 6-O-α-mycolyl-trehalose 6-phosphate + H2O => α, α'-trehalose 6-α-mycolate + phosphate in the cytosol. RXN1G-1435 (EC 3.1.3.12), encoded by otsB [H16_A0428].
- 6-O-cis-methoxy-mycolyl-trehalose 6-phosphate + H2O => trehalose-cis-methoxy-mono-mycolate + phosphate in the cytosol. RXN1G-1436 (EC 3.1.3.12), encoded by otsB [H16_A0428].
- 6-O-trans-methoxy-mycolyl-trehalose 6-phosphate + H2O => trehalose-trans-methoxy-mono-mycolate + phosphate in the cytosol. RXN1G-1437 (EC 3.1.3.12), encoded by otsB [H16_A0428].
- 6-O-cis-keto-mycolyl-trehalose 6-phosphate + H2O => trehalose-cis-keto-mono-mycolate + phosphate in the cytosol. RXN1G-1438 (EC 3.1.3.12), encoded by otsB [H16_A0428].
- 6-O-trans-keto-mycolyl-trehalose 6-phosphate + H2O => trehalose-trans-keto-mono-mycolate + phosphate in the cytosol. RXN1G-1439 (EC 3.1.3.12), encoded by otsB [H16_A0428].
- ATP + cerotoyl-CoA + hydrogencarbonate => ADP + 2-carboxy-cerotoyl-CoA + H+ + phosphate in the cytosol. RXN1G-4355 (EC 6.4.1.3), encoded by pccB [H16_A2144] and h16_A1974 [H16_A1974].